# Metabolic pathways - Streptococcus pyogenes MGAS10394 (serotype M6) (part 3 of 4)
KEGG pathway spa01100
Organism: Streptococcus pyogenes MGAS10394 (serotype M6) (Prokaryotes > Bacteria > Bacilli > Streptococcus)
Genes are placed on KEGG's reference pathway by orthology. The organism may not use every step.

Further reactions:
  Phosphatidate <=> CDP-diacylglycerol. CTP + Phosphatidate <=> Diphosphate + CDP-diacylglycerol (R01799, EC 2.7.7.41). Catalysed by phosphatidate cytidylyltransferase: M6_Spy1683.
  Hexadecanoic acid <=> Palmitoyl-CoA. ATP + Hexadecanoic acid + CoA <=> AMP + Palmitoyl-CoA + Diphosphate (R01280, EC 6.2.1.3). Catalysed by long-chain-fatty-acid---CoA ligase: M6_Spy0467.
  D-Ribose 5-phosphate <=> 5-Phospho-alpha-D-ribose 1-diphosphate. ATP + D-Ribose 5-phosphate <=> AMP + 5-Phospho-alpha-D-ribose 1-diphosphate (R01049, EC 2.7.6.1). Catalysed by ribose-phosphate pyrophosphokinase: M6_Spy0018, M6_Spy0843.
  2-Oxoadipate <=> Glutaryl-CoA. 2-Oxoadipate + CoA + NAD+ <=> Glutaryl-CoA + CO2 + NADH + H+ (R01933, EC 1.2.1.-). Catalysed by dihydrolipoyl dehydrogenase: M6_Spy0779.
  Malonyl-[acyl-carrier protein] + Hexadecanoyl-[acp] <=> 3-Oxostearoyl-[acp]. Hexadecanoyl-[acp] + Malonyl-[acyl-carrier protein] <=> 3-Oxostearoyl-[acp] + Acyl-carrier protein + CO2 (R07762, EC 2.3.1.179). Catalysed by 3-oxoacyl-[acyl-carrier-protein] synthase II: M6_Spy1483.
  3-Oxostearoyl-[acp] <=> (3R)-3-Hydroxyoctadecanoyl-[acyl-carrier protein]. 3-Oxostearoyl-[acp] + NADPH + H+ <=> (3R)-3-Hydroxyoctadecanoyl-[acyl-carrier protein] + NADP+ (R07763, EC 1.1.1.100). Catalysed by 3-oxoacyl-[acyl-carrier protein] reductase: M6_Spy0383, M6_Spy1484.
  (3R)-3-Hydroxyoctadecanoyl-[acyl-carrier protein] <=> (2E)-Octadecenoyl-[acp]. (3R)-3-Hydroxyoctadecanoyl-[acyl-carrier protein] <=> (2E)-Octadecenoyl-[acp] + H2O (R07764, EC 2.3.1.-, 4.2.1.-). Catalysed by 3-hydroxyacyl-[acyl-carrier-protein] dehydratase: M6_Spy1481.
  (2E)-Octadecenoyl-[acp] <=> Octadecanoyl-[acyl-carrier protein]. (2E)-Octadecenoyl-[acp] + NADH + H+ <=> Octadecanoyl-[acyl-carrier protein] + NAD+ (R07765, EC 1.3.1.9). Catalysed by enoyl-[acyl-carrier protein] reductase II: M6_Spy1486.
  Retinol <=> Retinal. Retinol + NAD+ <=> Retinal + NADH + H+ (R02124, EC 1.1.1.1). Catalysed by alcohol dehydrogenase: M6_Spy0832; alcohol dehydrogenase, propanol-preferring: M6_Spy0090.
  CoA <=> Acyl-carrier protein. CoA + Apo-[acyl-carrier protein] <=> Adenosine 3',5'-bisphosphate + Acyl-carrier protein (R01625, EC 2.7.8.7). Catalysed by holo-[acyl-carrier protein] synthase: M6_Spy1525.
  Butanoyl-CoA <=> Acetoacetyl-CoA. Butanoyl-CoA + Acetoacetate <=> Butanoic acid + Acetoacetyl-CoA (R01365, EC 2.8.3.9). Catalysed by acetate CoA/acetoacetate CoA-transferase alpha subunit: M6_Spy0167, M6_Spy1391; acetate CoA/acetoacetate CoA-transferase beta subunit: M6_Spy0168, M6_Spy1392.
  Acetoacetyl-CoA <=> Acetoacetate. Acetoacetyl-CoA + Acetate <=> Acetoacetate + Acetyl-CoA (R01359, EC 2.8.3.8). Catalysed by acetate CoA/acetoacetate CoA-transferase alpha subunit: M6_Spy0167, M6_Spy1391; acetate CoA/acetoacetate CoA-transferase beta subunit: M6_Spy0168, M6_Spy1392.
  Propanoyl-CoA <=> Propanoyl phosphate. Propanoyl-CoA + Orthophosphate <=> Propanoyl phosphate + CoA (R00921, EC 2.3.1.8). Catalysed by phosphate acetyltransferase: M6_Spy0848.
  L-Glutamate <=> L-Glutamine. L-Glutamine + H2O <=> L-Glutamate + Ammonia (R00256, EC 6.3.5.5). Catalysed by carbamoyl-phosphate synthase large subunit: M6_Spy0662; carbamoyl-phosphate synthase small subunit: M6_Spy0660.
  L-Glutamate <=> D-Glutamate (R00260, EC 5.1.1.3). Catalysed by glutamate racemase: M6_Spy0329.
  Pyridoxine <=> Pyridoxine phosphate. ATP + Pyridoxine <=> ADP + Pyridoxine phosphate (R01909, EC 2.7.1.35). Catalysed by pyridoxine kinase: M6_Spy0912, M6_Spy1624.
  Ammonia <=> Carbamoyl phosphate. ATP + Ammonia + HCO3- <=> ADP + Carbamoyl phosphate + H2O (R00150, EC 2.7.2.2). Catalysed by carbamate kinase: M6_Spy1291.
  Acetyl phosphate <=> Acetate. Acetyl phosphate + H2O <=> Acetate + Orthophosphate (R00317, EC 3.6.1.7). Catalysed by acylphosphatase: M6_Spy0324.
  Pyruvate <=> Acetyl-CoA. Pyruvate + CoA + NAD+ <=> Acetyl-CoA + CO2 + NADH + H+ (R00209, EC 1.2.1.104). Catalysed by pyruvate dehydrogenase E1 component subunit alpha: M6_Spy0776; pyruvate dehydrogenase E1 component subunit beta: M6_Spy0777; dihydrolipoyl dehydrogenase: M6_Spy0779; pyruvate dehydrogenase E2 component (dihydrolipoyllysine-residue acetyltransferase): M6_Spy0778.
  Pyruvate <=> Acetyl-CoA. Acetyl-CoA + Formate <=> CoA + Pyruvate (R00212, EC 2.3.1.54). Catalysed by formate C-acetyltransferase: M6_Spy1581.
  Pyruvate <=> (S)-Lactate. (S)-Lactate + NAD+ <=> Pyruvate + NADH + H+ (R00703, EC 1.1.1.27). Catalysed by L-lactate dehydrogenase: M6_Spy0869.
  Pyruvate <=> L-Cysteine. L-Cysteine + H2O <=> Hydrogen sulfide + Pyruvate + Ammonia (R00782, EC 4.4.1.13). Catalysed by cysteine-S-conjugate beta-lyase: M6_Spy0192.
  L-Cystine <=> Thiocysteine. L-Cystine + H2O <=> Pyruvate + Ammonia + Thiocysteine (R02408, EC 4.4.1.13). Catalysed by cysteine-S-conjugate beta-lyase: M6_Spy0192.
  D-Alanine <=> D-Alanyl-D-alanine. ATP + 2 D-Alanine <=> ADP + Orthophosphate + D-Alanyl-D-alanine (R01150, EC 6.3.2.4). Catalysed by D-alanine-D-alanine ligase: M6_Spy1185.
  D-Alanine <=> O-D-Alanyl-poly(ribitol phosphate). ATP + D-Alanine + Poly(ribitol phosphate) <=> AMP + Diphosphate + O-D-Alanyl-poly(ribitol phosphate) (R02718, EC 6.1.1.13). Catalysed by D-alanine--poly(phosphoribitol) ligase subunit 1: M6_Spy1043; D-alanine--poly(phosphoribitol) ligase subunit 2: M6_Spy1041.
  L-Cysteine + [Enzyme]-cysteine <=> [Enzyme]-S-sulfanylcysteine. [Enzyme]-cysteine + L-Cysteine <=> [Enzyme]-S-sulfanylcysteine + L-Alanine (R07460, EC 2.8.1.7). Catalysed by cysteine desulfurase: M6_Spy0647, M6_Spy0842.
  Phosphoenolpyruvate <=> Pyruvate. Nucleoside triphosphate + Pyruvate <=> NDP + Phosphoenolpyruvate (R02320, EC 2.7.1.40). Catalysed by pyruvate kinase: M6_Spy0975.
  Oxaloacetate <=> Pyruvate. Oxaloacetate + 2 Sodium cation <=> Pyruvate + CO2 + 2 Sodium cation (R12212, EC 7.2.4.2). Catalysed by oxaloacetate decarboxylase (Na+ extruding) subunit alpha: M6_Spy0883, M6_Spy0898; oxaloacetate decarboxylase (Na+ extruding) subunit gamma: M6_Spy0884; carboxybiotin decarboxylase: M6_Spy0886, M6_Spy0892.
  2-Oxoglutarate <=> Succinyl-CoA. 2-Oxoglutarate + CoA + NAD+ <=> Succinyl-CoA + CO2 + NADH + H+ (R08549, EC 1.2.1.105). Catalysed by dihydrolipoyl dehydrogenase: M6_Spy0779.
  2-Hydroxy-6-oxoocta-2,4,7-trienoate <=> 3-Vinylcatechol. 3-Vinylcatechol + Oxygen <=> 2-Hydroxy-6-oxoocta-2,4,7-trienoate (R05404, EC 1.13.11.2). Catalysed by catechol 2,3-dioxygenase: M6_Spy1786.
  2-Phenylacetamide <=> Phenylacetic acid. 2-Phenylacetamide + H2O <=> Phenylacetic acid + Ammonia (R02540, EC 3.5.1.4). Catalysed by amidase: M6_Spy0722, M6_Spy1702.
  Mandelonitrile <=> Prunasin. Prunasin + H2O <=> Mandelonitrile + D-Glucose (R02558, EC 3.2.1.21). Catalysed by beta-glucosidase: M6_Spy1331.
  Prunasin <=> Amygdalin. Prunasin + D-Glucose <=> Amygdalin + H2O (R02985, EC 3.2.1.21). Catalysed by beta-glucosidase: M6_Spy1331.
  Quercetin <=> Isoquercitrin. Isoquercitrin + H2O <=> Quercetin + beta-D-Glucose (R13065, EC 3.2.1.21). Catalysed by beta-glucosidase: M6_Spy1331.
  GTP <=> Guanosine 3'-diphosphate 5'-triphosphate. ATP + GTP <=> AMP + Guanosine 3'-diphosphate 5'-triphosphate (R00429, EC 2.7.6.5). Catalysed by GTP diphosphokinase / guanosine-3',5'-bis(diphosphate) 3'-diphosphatase: M6_Spy1694; GTP pyrophosphokinase: M6_Spy0696, M6_Spy0845.
  Guanosine 3',5'-bis(diphosphate) <=> GDP. Guanosine 3',5'-bis(diphosphate) + H2O <=> GDP + Diphosphate (R00336, EC 3.1.7.2). Catalysed by GTP diphosphokinase / guanosine-3',5'-bis(diphosphate) 3'-diphosphatase: M6_Spy1694.
  GDP <=> GTP. GTP + Pyruvate <=> GDP + Phosphoenolpyruvate (R00430, EC 2.7.1.40). Catalysed by pyruvate kinase: M6_Spy0975.
  Guanine <=> GMP. GMP + Diphosphate <=> Guanine + 5-Phospho-alpha-D-ribose 1-diphosphate (R01229, EC 2.4.2.22, 2.4.2.8). Catalysed by hypoxanthine phosphoribosyltransferase: M6_Spy0012; xanthine phosphoribosyltransferase: M6_Spy0854.
  Xanthine <=> Xanthosine 5'-phosphate. Xanthosine 5'-phosphate + Diphosphate <=> Xanthine + 5-Phospho-alpha-D-ribose 1-diphosphate (R02142, EC 2.4.2.22, 2.4.2.8). Catalysed by hypoxanthine phosphoribosyltransferase: M6_Spy0012; xanthine phosphoribosyltransferase: M6_Spy0854.
  Xanthosine 5'-phosphate <=> Xanthosine. Xanthosine 5'-phosphate + H2O <=> Xanthosine + Orthophosphate (R02719, EC 3.1.3.5). Catalysed by 5'-nucleotidase: M6_Spy0695.
  Xanthosine <=> Xanthine. Xanthosine + Orthophosphate <=> Xanthine + alpha-D-Ribose 1-phosphate (R02297, EC 2.4.2.1). Catalysed by purine-nucleoside phosphorylase: M6_Spy0715; purine-nucleoside phosphorylase: M6_Spy0716.
  dGTP <=> dGMP. dGTP + H2O <=> dGMP + Diphosphate (R01855, EC 3.6.1.-). Catalysed by XTP/dITP diphosphohydrolase: M6_Spy0330.
  Deoxyguanosine <=> dGMP. dGMP + H2O <=> Deoxyguanosine + Orthophosphate (R01968, EC 3.1.3.5). Catalysed by 5'-nucleotidase: M6_Spy0695.
  Deoxyguanosine <=> Guanine. Deoxyguanosine + Orthophosphate <=> Guanine + 2-Deoxy-D-ribose 1-phosphate (R01969, EC 2.4.2.1). Catalysed by purine-nucleoside phosphorylase: M6_Spy0715; purine-nucleoside phosphorylase: M6_Spy0716.
  GTP <=> dGTP. GTP + Formate <=> dGTP + CO2 + H2O (R11633, EC 1.1.98.6). Catalysed by ribonucleoside-triphosphate reductase (formate): M6_Spy1792.
  Dihydrofolate <=> Folate. Dihydrofolate + NAD+ <=> Folate + NADH + H+ (R02235, EC 1.5.1.3). Catalysed by dihydrofolate reductase: M6_Spy0706.
  Folate <=> Tetrahydrofolate. Tetrahydrofolate + 2 NAD+ <=> Folate + 2 NADH + 2 H+ (R00937, EC 1.5.1.3). Catalysed by dihydrofolate reductase: M6_Spy0706.
  Tetrahydrofolate <=> Folinic acid. Folinic acid + L-Glutamate <=> Tetrahydrofolate + N-Formyl-L-glutamate (R03189, EC 2.1.2.5). Catalysed by glutamate formiminotransferase / 5-formyltetrahydrofolate cyclo-ligase: M6_Spy1769.
  Folinic acid <=> 5,10-Methenyltetrahydrofolate. ATP + Folinic acid + H+ <=> ADP + Orthophosphate + 5,10-Methenyltetrahydrofolate (R02301, EC 6.3.3.2). Catalysed by glutamate formiminotransferase / 5-formyltetrahydrofolate cyclo-ligase: M6_Spy1769.
  Tetrahydrofolate <=> 10-Formyltetrahydrofolate. L-Methionyl-tRNA + 10-Formyltetrahydrofolate <=> Tetrahydrofolate + N-Formylmethionyl-tRNA (R03940, EC 2.1.2.9). Catalysed by methionyl-tRNA formyltransferase: M6_Spy1384.
  Tetrahydrofolate <=> 5,10-Methenyltetrahydrofolate. 5'-Phosphoribosylglycinamide + 5,10-Methenyltetrahydrofolate + H2O <=> 5'-Phosphoribosyl-N-formylglycinamide + Tetrahydrofolate (R04326, EC 2.1.2.2). Catalysed by phosphoribosylglycinamide formyltransferase 1: M6_Spy0075.
  Folate <=> Tetrahydrofolate. Tetrahydrofolate + 2 NADP+ <=> Folate + 2 NADPH + 2 H+ (R00940, EC 1.5.1.3). Catalysed by dihydrofolate reductase: M6_Spy0706.
  Dihydrofolate <=> Folate. Dihydrofolate + NADP+ <=> Folate + NADPH + H+ (R02236, EC 1.5.1.3). Catalysed by dihydrofolate reductase: M6_Spy0706.
  Adenosine <=> Adenine. Adenosine + Orthophosphate <=> Adenine + alpha-D-Ribose 1-phosphate (R01561, EC 2.4.2.1). Catalysed by purine-nucleoside phosphorylase: M6_Spy0715; purine-nucleoside phosphorylase: M6_Spy0716.
  AMP <=> Adenine. AMP + Diphosphate <=> Adenine + 5-Phospho-alpha-D-ribose 1-diphosphate (R00190, EC 2.4.2.7). Catalysed by adenine phosphoribosyltransferase: M6_Spy0754.
  dATP <=> dADP. dATP + Pyruvate <=> dADP + Phosphoenolpyruvate (R01138, EC 2.7.1.40). Catalysed by pyruvate kinase: M6_Spy0975.
  dADP <=> dAMP. ATP + dAMP <=> ADP + dADP (R01547, EC 2.7.4.3). Catalysed by adenylate kinase: M6_Spy0114.
  dAMP <=> Deoxyadenosine. dAMP + H2O <=> Deoxyadenosine + Orthophosphate (R02088, EC 3.1.3.5). Catalysed by 5'-nucleotidase: M6_Spy0695.
  Deoxyadenosine <=> Adenine. Deoxyadenosine + Orthophosphate <=> Adenine + 2-Deoxy-D-ribose 1-phosphate (R02557, EC 2.4.2.1). Catalysed by purine-nucleoside phosphorylase: M6_Spy0715; purine-nucleoside phosphorylase: M6_Spy0716.
  ATP <=> dATP. ATP + Formate <=> dATP + CO2 + H2O (R11634, EC 1.1.98.6). Catalysed by ribonucleoside-triphosphate reductase (formate): M6_Spy1792.
  L-Methionine <=> L-Methionine S-oxide. L-Methionine + Thioredoxin disulfide + H2O <=> L-Methionine S-oxide + Thioredoxin (R02025, EC 1.8.4.14). Catalysed by L-methionine (R)-S-oxide reductase: M6_Spy1087.
  1-(5'-Phosphoribosyl)-5-amino-4-imidazolecarboxamide <=> 5-Amino-4-imidazolecarboxyamide. 1-(5'-Phosphoribosyl)-5-amino-4-imidazolecarboxamide + Diphosphate <=> 5-Amino-4-imidazolecarboxyamide + 5-Phospho-alpha-D-ribose 1-diphosphate (R04378, EC 2.4.2.7). Catalysed by adenine phosphoribosyltransferase: M6_Spy0754.
  Hypoxanthine <=> Deoxyinosine. Deoxyinosine + Orthophosphate <=> Hypoxanthine + 2-Deoxy-D-ribose 1-phosphate (R02748, EC 2.4.2.1). Catalysed by purine-nucleoside phosphorylase: M6_Spy0715; purine-nucleoside phosphorylase: M6_Spy0716.
  IMP <=> Hypoxanthine. IMP + Diphosphate <=> Hypoxanthine + 5-Phospho-alpha-D-ribose 1-diphosphate (R01132, EC 2.4.2.8). Catalysed by hypoxanthine phosphoribosyltransferase: M6_Spy0012.
  IMP <=> GMP. IMP + Ammonia + NADP+ <=> GMP + NADPH + H+ (R01134, EC 1.7.1.7). Catalysed by GMP reductase: M6_Spy0853.
  Dimethylallyl diphosphate <=> tRNA containing 6-isopentenyladenosine. Dimethylallyl diphosphate + tRNA adenine <=> Diphosphate + tRNA containing 6-isopentenyladenosine (R01122, EC 2.5.1.75). Catalysed by tRNA dimethylallyltransferase: M6_Spy0748.
  3-Methyl-2-oxobutanoic acid <=> L-Valine. L-Valine + Pyruvate <=> 3-Methyl-2-oxobutanoic acid + L-Alanine (R01215, EC 2.6.1.66). Catalysed by alanine-synthesizing transaminase: M6_Spy1506.
  2-Oxobutanoate <=> Propanoyl-CoA. 2-Oxobutanoate + CoA <=> Propanoyl-CoA + Formate (R06987, EC 2.3.1.54). Catalysed by formate C-acetyltransferase: M6_Spy1581.
  D-Fructose <=> D-Fructose 6-phosphate. ATP + D-Fructose <=> ADP + D-Fructose 6-phosphate (R00760, EC 2.7.1.4). Catalysed by fructokinase: M6_Spy1529.
  D-Fructose 1-phosphate <=> Glycerone phosphate. D-Fructose 1-phosphate <=> Glycerone phosphate + D-Glyceraldehyde (R02568, EC 4.1.2.13). Catalysed by fructose-bisphosphate aldolase, class II: M6_Spy1616.
  D-Fructose 1-phosphate <=> D-Fructose 1,6-bisphosphate. ATP + D-Fructose 1-phosphate <=> ADP + D-Fructose 1,6-bisphosphate (R13203, EC 2.7.1.56). Catalysed by 1-phosphofructokinase: M6_Spy0680.
  D-Mannose <=> D-Mannose 6-phosphate. Protein N(pi)-phospho-L-histidine + D-Mannose <=> Protein histidine + D-Mannose 6-phosphate (R02630, EC 2.7.1.191). Catalysed by mannose PTS system EIIA component: M6_Spy0800, M6_Spy1473; mannose PTS system EIIAB component: M6_Spy1473, M6_Spy0801; mannose PTS system EIIC component: M6_Spy0802, M6_Spy1474; mannose PTS system EIID component: M6_Spy0803, M6_Spy1475.
  D-Fructose <=> D-Fructose 1-phosphate. Protein N(pi)-phospho-L-histidine + D-Fructose <=> Protein histidine + D-Fructose 1-phosphate (R03232, EC 2.7.1.202). Catalysed by fructose PTS system EIIA component: M6_Spy0681.
  beta-D-Glucose <=> beta-D-Glucose 6-phosphate. ATP + beta-D-Glucose <=> ADP + beta-D-Glucose 6-phosphate (R01600, EC 2.7.1.2). Catalysed by glucokinase: M6_Spy1278.
  alpha-D-Glucose 6-phosphate <=> alpha-D-Glucose. Protein N(pi)-phospho-L-histidine + D-Glucose <=> Protein histidine + alpha-D-Glucose 6-phosphate (R02738, EC 2.7.1.199). Catalysed by sugar PTS system EIIA component: M6_Spy1698.
  CMP <=> Cytidine. CMP + H2O <=> Cytidine + Orthophosphate (R00511, EC 3.1.3.5). Catalysed by 5'-nucleotidase: M6_Spy0695.
  Cytidine <=> Uridine. Cytidine + H2O <=> Uridine + Ammonia (R01878, EC 3.5.4.5). Catalysed by cytidine deaminase: M6_Spy0932.
  CMP <=> Cytidine. ATP + Cytidine <=> ADP + CMP (R00513, EC 2.7.1.48). Catalysed by uridine kinase: M6_Spy1090.
  CMP <=> Cytidine. UTP + Cytidine <=> UDP + CMP (R00516). Catalysed by uridine kinase: M6_Spy1090.
  CMP <=> Cytidine. GTP + Cytidine <=> GDP + CMP (R00517, EC 2.7.1.48). Catalysed by uridine kinase: M6_Spy1090.
  CMP <=> Cytidine. dATP + Cytidine <=> dADP + CMP (R01548). Catalysed by uridine kinase: M6_Spy1090.
  CMP <=> Cytidine. dGTP + Cytidine <=> dGDP + CMP (R02091). Catalysed by uridine kinase: M6_Spy1090.
  CMP <=> Cytidine. dCTP + Cytidine <=> dCDP + CMP (R02371). Catalysed by uridine kinase: M6_Spy1090.
  CMP <=> Cytidine. dUTP + Cytidine <=> dUDP + CMP (R02372). Catalysed by uridine kinase: M6_Spy1090.
  CDP <=> CMP. ATP + CMP <=> ADP + CDP (R00512, EC 2.7.4.25). Catalysed by CMP/dCMP kinase: M6_Spy0635.
  dUDP <=> dUMP. ATP + dUMP <=> ADP + dUDP (R02098, EC 2.7.4.9). Catalysed by dTMP kinase: M6_Spy0356.
  dUMP <=> dCMP. dCMP + H2O <=> dUMP + Ammonia (R01663, EC 3.5.4.12). Catalysed by dCMP deaminase: M6_Spy1537.
  dUTP <=> UTP. UTP + Formate <=> dUTP + CO2 + H2O (R11635, EC 1.1.98.6). Catalysed by ribonucleoside-triphosphate reductase (formate): M6_Spy1792.
  CTP <=> dCTP. CTP + Formate <=> dCTP + CO2 + H2O (R11636, EC 1.1.98.6). Catalysed by ribonucleoside-triphosphate reductase (formate): M6_Spy1792.
  Glutaconyl-1-CoA <=> Crotonoyl-CoA. Glutaconyl-1-CoA <=> Crotonoyl-CoA + CO2 (R03028, EC 1.3.8.6, 7.2.4.5). Catalysed by carboxybiotin decarboxylase: M6_Spy0886, M6_Spy0892.
  L-Serine <=> Dehydroalanine. L-Serine <=> Dehydroalanine + H2O (R00590, EC 4.3.1.17). Catalysed by L-serine dehydratase: M6_Spy1858, M6_Spy1859.
  L-Serine <=> 5,10-Methylenetetrahydromethanopterin. L-Serine + 5,6,7,8-Tetrahydromethanopterin <=> 5,10-Methylenetetrahydromethanopterin + Glycine + H2O (R09099, EC 2.1.2.1). Catalysed by glycine hydroxymethyltransferase: M6_Spy0863.
  Hydroxyproline <=> L-1-Pyrroline-3-hydroxy-5-carboxylate. Hydroxyproline + NAD+ <=> L-1-Pyrroline-3-hydroxy-5-carboxylate + NADH + H+ (R03291, EC 1.5.1.2). Catalysed by pyrroline-5-carboxylate reductase: M6_Spy0144.
  Hydroxyproline <=> L-1-Pyrroline-3-hydroxy-5-carboxylate. Hydroxyproline + NADP+ <=> L-1-Pyrroline-3-hydroxy-5-carboxylate + NADPH + H+ (R03293, EC 1.5.1.2). Catalysed by pyrroline-5-carboxylate reductase: M6_Spy0144.
  alpha-D-Ribose 1-phosphate <=> D-Ribose 5-phosphate (R01057, EC 5.4.2.2, 5.4.2.7). Catalysed by phosphoglucomutase: M6_Spy0927; phosphopentomutase: M6_Spy0713.
  UMP <=> Uridine. UMP + H2O <=> Uridine + Orthophosphate (R00963, EC 3.1.3.5). Catalysed by 5'-nucleotidase: M6_Spy0695.
  UMP <=> Uracil. UMP + Diphosphate <=> Uracil + 5-Phospho-alpha-D-ribose 1-diphosphate (R00966, EC 2.4.2.9). Catalysed by uracil phosphoribosyltransferase: M6_Spy0353; pyrimidine operon attenuation protein / uracil phosphoribosyltransferase: M6_Spy0657.
  UMP <=> Uridine. UTP + Uridine <=> UDP + UMP (R00967). Catalysed by uridine kinase: M6_Spy1090.
  UMP <=> Uridine. GTP + Uridine <=> GDP + UMP (R00968, EC 2.7.1.48). Catalysed by uridine kinase: M6_Spy1090.
  UMP <=> Uridine. ITP + Uridine <=> IDP + UMP (R00970). Catalysed by uridine kinase: M6_Spy1090.
  UMP <=> Uridine. dGTP + Uridine <=> dGDP + UMP (R01880). Catalysed by uridine kinase: M6_Spy1090.
  UMP <=> Uridine. dTTP + Uridine <=> dTDP + UMP (R02097). Catalysed by uridine kinase: M6_Spy1090.
  UMP <=> Uridine. dCTP + Uridine <=> dCDP + UMP (R02327). Catalysed by uridine kinase: M6_Spy1090.
  UMP <=> Uridine. dUTP + Uridine <=> dUDP + UMP (R02332). Catalysed by uridine kinase: M6_Spy1090.
  Thiamin diphosphate <=> Thiamin monophosphate. Thiamin diphosphate + H2O <=> Thiamin monophosphate + Orthophosphate (R00615, EC 3.6.1.-). Catalysed by ribosome biogenesis GTPase / thiamine phosphate phosphatase: M6_Spy0255.
  Thiamin diphosphate <=> Thiamin triphosphate. Thiamin diphosphate + ADP <=> Thiamin triphosphate + AMP (R11319, EC 2.7.4.3). Catalysed by adenylate kinase: M6_Spy0114.
  Inositol 1-phosphate <=> myo-Inositol. Inositol 1-phosphate + H2O <=> myo-Inositol + Orthophosphate (R01185, EC 3.1.3.25). Catalysed by myo-inositol-1(or 4)-monophosphatase: M6_Spy0947.
  UDP-N-acetylmuramoyl-L-alanyl-gamma-D-glutamyl-meso-2,6-diaminopimelate <=> UDP-N-acetylmuramoyl-L-alanyl-D-glutamyl-6-carboxy-L-lysyl-D-alanyl-D-alanine. ATP + UDP-N-acetylmuramoyl-L-alanyl-gamma-D-glutamyl-meso-2,6-diaminopimelate + D-Alanyl-D-alanine <=> ADP + Orthophosphate + UDP-N-acetylmuramoyl-L-alanyl-D-glutamyl-6-carboxy-L-lysyl-D-alanyl-D-alanine (R04617, EC 6.3.2.10). Catalysed by UDP-N-acetylmuramoyl-tripeptide--D-alanyl-D-alanine ligase: M6_Spy1184.
  UDP-N-acetylmuramoyl-L-alanyl-D-glutamyl-6-carboxy-L-lysyl-D-alanyl-D-alanine <=> Undecaprenyl-diphospho-N-acetylmuramoyl-L-alanyl-D-glutamyl-meso-2,6-diaminopimeloyl-D-alanyl-D-alanine. UDP-N-acetylmuramoyl-L-alanyl-D-glutamyl-6-carboxy-L-lysyl-D-alanyl-D-alanine + di-trans,poly-cis-Undecaprenyl phosphate <=> UMP + Undecaprenyl-diphospho-N-acetylmuramoyl-L-alanyl-D-glutamyl-meso-2,6-diaminopimeloyl-D-alanyl-D-alanine (R05630, EC 2.7.8.13). Catalysed by phospho-N-acetylmuramoyl-pentapeptide-transferase: M6_Spy1412.
  Undecaprenyl-diphospho-N-acetylmuramoyl-L-alanyl-D-glutamyl-meso-2,6-diaminopimeloyl-D-alanyl-D-alanine <=> Undecaprenyl-diphospho-N-acetylmuramoyl-(N-acetylglucosamine)-L-alanyl-D-glutamyl-meso-2,6-diaminopimeloyl-D-alanyl-D-alanine. Undecaprenyl-diphospho-N-acetylmuramoyl-L-alanyl-D-glutamyl-meso-2,6-diaminopimeloyl-D-alanyl-D-alanine + UDP-N-acetyl-alpha-D-glucosamine <=> Undecaprenyl-diphospho-N-acetylmuramoyl-(N-acetylglucosamine)-L-alanyl-D-glutamyl-meso-2,6-diaminopimeloyl-D-alanyl-D-alanine + UDP (R05032, EC 2.4.1.227). Catalysed by UDP-N-acetylglucosamine--N-acetylmuramyl-(pentapeptide) pyrophosphoryl-undecaprenol N-acetylglucosamine transferase: M6_Spy1273.
  Sucrose <=> D-Glucose + D-Fructose. Sucrose + H2O <=> D-Fructose + D-Glucose (R00801, EC 3.2.1.26). Catalysed by beta-fructofuranosidase: M6_Spy1532.
  alpha,alpha'-Trehalose 6-phosphate <=> D-Glucose. H2O + alpha,alpha'-Trehalose 6-phosphate <=> D-Glucose + D-Glucose 6-phosphate (R00837, EC 3.2.1.93). Catalysed by trehalose-6-phosphate hydrolase: M6_Spy1782.
  Cellobiose <=> D-Glucose. Cellobiose + H2O <=> 2 D-Glucose (R00306, EC 3.2.1.21). Catalysed by beta-glucosidase: M6_Spy1331.
  Cellodextrin <=> Cellobiose. Cellodextrin + (n-2) H2O <=> (n-2) D-Glucose + Cellobiose (R02887, EC 3.2.1.21). Catalysed by beta-glucosidase: M6_Spy1331.
  beta-D-Glucoside <=> D-Glucose. beta-D-Glucoside + H2O <=> D-Glucose + ROH (R03527, EC 3.2.1.21). Catalysed by beta-glucosidase: M6_Spy1331.
  (Indol-3-yl)acetamide <=> Indole-3-acetate. (Indol-3-yl)acetamide + H2O <=> Indole-3-acetate + Ammonia (R03096, EC 3.5.1.4). Catalysed by amidase: M6_Spy0722, M6_Spy1702.
  Nicotinate D-ribonucleotide <=> Nicotinate. Nicotinate D-ribonucleotide + Diphosphate + ADP + Orthophosphate <=> Nicotinate + 5-Phospho-alpha-D-ribose 1-diphosphate + ATP + H2O + H+ (R01724, EC 6.3.4.21). Catalysed by nicotinate phosphoribosyltransferase: M6_Spy1404.
  Nicotinate D-ribonucleotide <=> Nicotinate D-ribonucleoside. Nicotinate D-ribonucleotide + H2O <=> Nicotinate D-ribonucleoside + Orthophosphate (R03346, EC 3.1.3.5). Catalysed by 5'-nucleotidase: M6_Spy0695.
  Nicotinate D-ribonucleoside <=> Nicotinate. Nicotinate D-ribonucleoside + Orthophosphate <=> Nicotinate + alpha-D-Ribose 1-phosphate + H+ (R02295, EC 2.4.2.1). Catalysed by purine-nucleoside phosphorylase: M6_Spy0715; purine-nucleoside phosphorylase: M6_Spy0716.
  NAD+ <=> Nicotinamide. NAD+ + H2O <=> Nicotinamide + ADP-ribose (R00102, EC 3.2.2.5). Catalysed by NAD+ glycohydrolase: M6_Spy0186.
  NAD+ <=> NADP+. ATP + NAD+ <=> ADP + NADP+ (R00104, EC 2.7.1.23). Catalysed by NAD+ kinase: M6_Spy0846.
  dGDP <=> dGTP. dGTP + Pyruvate <=> dGDP + Phosphoenolpyruvate (R01858, EC 2.7.1.40). Catalysed by pyruvate kinase: M6_Spy0975.
  dGDP <=> dGMP. ATP + dGMP <=> ADP + dGDP (R02090, EC 2.7.4.8). Catalysed by guanylate kinase: M6_Spy1387.
  dCDP <=> dCMP. ATP + dCMP <=> ADP + dCDP (R01665, EC 2.7.4.25). Catalysed by CMP/dCMP kinase: M6_Spy0635.
  L-Alanine <=> D-Alanine (R00401, EC 5.1.1.1). Catalysed by alanine racemase: M6_Spy1524.
  2,3-Dihydroxytoluene <=> 2-Hydroxy-6-keto-2,4-heptadienoate. 2,3-Dihydroxytoluene + Oxygen <=> 2-Hydroxy-6-keto-2,4-heptadienoate (R04089, EC 1.13.11.2). Catalysed by catechol 2,3-dioxygenase: M6_Spy1786.
  L-Citrulline <=> L-Arginine. L-Arginine + H2O <=> L-Citrulline + Ammonia (R00552, EC 3.5.3.6). Catalysed by arginine deiminase: M6_Spy1296.
  4-Guanidinobutanamide <=> 4-Guanidinobutanoate. 4-Guanidinobutanamide + H2O <=> 4-Guanidinobutanoate + Ammonia (R03180, EC 3.5.1.4). Catalysed by amidase: M6_Spy0722, M6_Spy1702.
  Pyridoxamine phosphate <=> Pyridoxamine. ATP + Pyridoxamine <=> ADP + Pyridoxamine phosphate (R02493, EC 2.7.1.35). Catalysed by pyridoxine kinase: M6_Spy0912, M6_Spy1624.
  O-Phospho-L-serine <=> L-Cysteine. O-Phospho-L-serine + Hydrogen sulfide <=> L-Cysteine + Orthophosphate (R07274, EC 2.5.1.47). Catalysed by cysteine synthase: M6_Spy1375.
  Thymidine <=> dTMP. ATP + Thymidine <=> ADP + dTMP (R01567, EC 2.7.1.21). Catalysed by thymidine kinase: M6_Spy0858.
  Thymidine <=> dTMP. dTMP + H2O <=> Thymidine + Orthophosphate (R01569, EC 3.1.3.5). Catalysed by 5'-nucleotidase: M6_Spy0695.
  Biotin <=> Biotinyl-5'-AMP. ATP + Biotin <=> Diphosphate + Biotinyl-5'-AMP (R01074, EC 6.3.4.15). Catalysed by BirA family transcriptional regulator, biotin operon repressor / biotin---[acetyl-CoA-carboxylase] ligase: M6_Spy1084.
  Biotinyl-5'-AMP <=> Holo-[carboxylase]. Biotinyl-5'-AMP + Apo-[carboxylase] <=> AMP + Holo-[carboxylase] (R05145, EC 6.3.4.15). Catalysed by BirA family transcriptional regulator, biotin operon repressor / biotin---[acetyl-CoA-carboxylase] ligase: M6_Spy1084.
  HCO3- <=> CO2. HCO3- + H+ <=> CO2 + H2O (R10092, EC 4.2.1.1). Catalysed by carbonic anhydrase: M6_Spy0232.
  Maltose <=> D-Glucose. Amylose + n D-Glucose <=> n Maltose (R05196, EC 2.4.1.25). Catalysed by 4-alpha-glucanotransferase: M6_Spy1030.
  Tetrahydrobiopterin <=> 7,8-Dihydrobiopterin. Tetrahydrobiopterin + NADP+ <=> 7,8-Dihydrobiopterin + NADPH + H+ (R11765, EC 1.5.1.3). Catalysed by dihydrofolate reductase: M6_Spy0706.
  Naringenin <=> Naringenin 7-O-beta-D-glucoside. Naringenin 7-O-beta-D-glucoside + H2O <=> Naringenin + beta-D-Glucose (R13081, EC 3.2.1.21). Catalysed by beta-glucosidase: M6_Spy1331.
  N-Acetylneuraminate <=> N-Acetyl-D-mannosamine. N-Acetylneuraminate <=> N-Acetyl-D-mannosamine + Pyruvate (R01811, EC 4.1.3.3). Catalysed by N-acetylneuraminate lyase: M6_Spy0249.
